Cardiolipin Biosynthesis CL(16:0/18:2(9Z,12Z)/22:5(7Z,10Z,13Z,16Z,19Z)/22:5(4Z,7Z,10Z,13Z,16Z)) (SMP0027299, PW028176)

Organism: Homo sapiens
Category: Metabolic

Steps:
1. NADH + Dihydroxyacetone phosphate + Hydrogen Ion => NAD + Glycerol 3-phosphate; catalyst: Glycerol-3-phosphate dehydrogenase [NAD(+)], cytoplasmic (GPD1)
2. Palmityl-CoA + Glycerol 3-phosphate => Coenzyme A + LPA(16:0/0:0); catalyst: Glycerol-3-phosphate acyltransferase 1, mitochondrial (GPAM)
3. Linoleoyl-CoA + LPA(16:0/0:0) => Coenzyme A + PA(16:0/18:2(9Z,12Z)); catalyst: 1-acyl-sn-glycerol-3-phosphate acyltransferase epsilon (AGPAT5)
4. Cytidine triphosphate + PA(16:0/18:2(9Z,12Z)) => CDP-DG(16:0/18:2(9Z,12Z)) + Pyrophosphate; catalyst: Phosphatidate cytidylyltransferase 2 (CDS2); EC 2.7.7.41
5. CDP-DG(16:0/18:2(9Z,12Z)) + Glycerol 3-phosphate => Cytidine monophosphate + PGP(16:0/18:2(9Z,12Z)); catalyst: CDP-diacylglycerol--glycerol-3-phosphate 3-phosphatidyltransferase, mitochondrial (PGS1); EC 2.7.8.5
6. Water + PGP(16:0/18:2(9Z,12Z)) => PG(16:0/18:2(9Z,12Z)) + Phosphate; catalyst: Phosphatidylglycerophosphatase and protein-tyrosine phosphatase 1 (PTPMT1)
7. PG(16:0/18:2(9Z,12Z)) + CDP-DG(22:5(7Z,10Z,13Z,16Z,19Z)/22:5(4Z,7Z,10Z,13Z,16Z)) => Cytidine monophosphate + CL(16:0/18:2(9Z,12Z)/22:5(7Z,10Z,13Z,16Z,19Z)/22:5(4Z,7Z,10Z,13Z,16Z)); catalyst: Cardiolipin synthase (CRLS1)

Linked pathways:
Glycolysis via Dihydroxyacetone phosphate

Proteins:
Phosphatidate cytidylyltransferase 2 (CDS2, O95674); Cardiolipin synthase (CRLS1, Q9UJA2); CDP-diacylglycerol--glycerol-3-phosphate 3-phosphatidyltransferase, mitochondrial (PGS1, Q32NB8); Glycerol-3-phosphate acyltransferase 1, mitochondrial (GPAM, Q9HCL2); Glycerol-3-phosphate dehydrogenase [NAD(+)], cytoplasmic (GPD1, P21695); Phosphatidylglycerophosphatase and protein-tyrosine phosphatase 1 (PTPMT1, Q8WUK0); 1-acyl-sn-glycerol-3-phosphate acyltransferase epsilon (AGPAT5, Q9NUQ2)

Metabolites:
CDP-DG(16:0/18:2(9Z,12Z)); CDP-DG(22:5(7Z,10Z,13Z,16Z,19Z)/22:5(4Z,7Z,10Z,13Z,16Z)); CL(16:0/18:2(9Z,12Z)/22:5(7Z,10Z,13Z,16Z,19Z)/22:5(4Z,7Z,10Z,13Z,16Z)); Coenzyme A; Cytidine monophosphate; Cytidine triphosphate; Dihydroxyacetone phosphate; Glycerol 3-phosphate; Hydrogen Ion; LPA(16:0/0:0); Linoleoyl-CoA; NAD; NADH; PA(16:0/18:2(9Z,12Z)); PG(16:0/18:2(9Z,12Z)); PGP(16:0/18:2(9Z,12Z)); Palmityl-CoA; Phosphate; Pyrophosphate; Water

Description:
Cardiolipin (CL) is an important component of the inner mitochondrial membrane where it constitutes about 20% of the total lipid composition. It is essential for the optimal function of numerous enzymes that are involved in mitochondrial energy metabolism. (Wikipedia) Cardiolipin biosynthesis occurs mainly in the mitochondria, but there also exists an alternative synthesis route for CDP-diacylglycerol that takes place in the endoplasmic reticulum. This second route may supplement this pathway. All membrane-localized enzymes are coloured dark green in the image. First, dihydroxyacetone phosphate (or glycerone phosphate) from glycolysis is used by the cytosolic enzyme glycerol-3-phosphate dehydrogenase [NAD(+)] to synthesize sn-glycerol 3-phosphate. Second, the mitochondrial outer membrane enzyme glycerol-3-phosphate acyltransferase esterifies an acyl-group to the sn-1 position of sn-glycerol 3-phosphate to form 1-acyl-sn-glycerol 3-phosphate (lysophosphatidic acid or LPA). Third, the enzyme 1-acyl-sn-glycerol-3-phosphate acyltransferase converts LPA into phosphatidic acid (PA or 1,2-diacyl-sn-glycerol 3-phosphate) by esterifying an acyl-group to the sn-2 position of the glycerol backbone. PA is then transferred to the inner mitochondrial membrane to continue cardiolipin synthesis. Fourth, magnesium-dependent phosphatidate cytidylyltransferase catalyzes the conversion of PA into CDP-diacylglycerol. Fifth, CDP-diacylglycerol--glycerol-3-phosphate 3-phosphatidyltransferase synthesizes phosphatidylglycerophosphate (PGP). Sixth, phosphatidylglycerophosphatase and protein-tyrosine phosphatase dephosphorylates PGP to form phosphatidylglycerol (PG). Last, cardiolipin synthase catalyzes the synthesis of cardiolipin by transferring a phosphatidyl group from a second CDP-diacylglycerol to PG. It requires a divalent metal cation cofactor.

References:
PMID 16678169, PMID 21173190, PMID 22409430, PMID 18238778, PMID 16460752, PMID 24549054, PMID 7772607, PMID 14702039, PMID 17974005